# Tyrosine metabolism - Corynebacterium diphtheriae 241
KEGG pathway cdp00350
Organism: Corynebacterium diphtheriae 241 (Prokaryotes > Bacteria > Actinomycetota > Corynebacterium)
Genes are placed on KEGG's reference pathway by orthology. The organism may not use every step.
Class: Metabolism > Amino acid metabolism

Reactions:
* L-Tyrosine <=> 3-(4-Hydroxyphenyl)pyruvate. L-Tyrosine + 2-Oxoglutarate <=> 3-(4-Hydroxyphenyl)pyruvate + L-Glutamate (R00734, EC 2.6.1.1, 2.6.1.9). Catalysed by aspartate aminotransferase: CD241_0696; histidinol-phosphate aminotransferase: CD241_0176, hisC (CD241_1503), CD241_1614.
* Succinate semialdehyde => Succinate. Succinate semialdehyde + NAD+ + H2O <=> Succinate + NADH + H+ (R00713, EC 1.2.1.16). Catalysed by succinate-semialdehyde dehydrogenase / glutarate-semialdehyde dehydrogenase: CD241_0747, CD241_2216.
* Succinate semialdehyde => Succinate. Succinate semialdehyde + NADP+ + H2O <=> Succinate + NADPH + H+ (R00714, EC 1.2.1.16, 1.2.1.79). Catalysed by succinate-semialdehyde dehydrogenase / glutarate-semialdehyde dehydrogenase: CD241_0747, CD241_2216.
* 3,4-Dihydroxyphenylethyleneglycol <=> 3,4-Dihydroxymandelaldehyde. 3,4-Dihydroxyphenylethyleneglycol + NAD+ <=> 3,4-Dihydroxymandelaldehyde + NADH + H+ (R04880, EC 1.1.1.1). Catalysed by alcohol dehydrogenase, propanol-preferring: adhA (CD241_2007).
